Cardiolipin Biosynthesis CL(a-13:0/a-15:0/a-15:0/i-24:0)[rac] (SMP0359876)

Organism: Homo sapiens
Category: Metabolite Pathway / Metabolic

Description
Cardiolipin (CL) is an important component of the inner mitochondrial membrane where it constitutes about 20% of the total lipid composition. It is essential for the optimal function of numerous enzymes that are involved in mitochondrial energy metabolism (Wikipedia). Cardiolipin biosynthesis occurs mainly in the mitochondria, but there also exists an alternative synthesis route for CDP-diacylglycerol that takes place in the endoplasmic reticulum. This second route may supplement this pathway. All membrane-localized enzymes are coloured dark green in the image. First, dihydroxyacetone phosphate (or glycerone phosphate) from glycolysis is used by the cytosolic enzyme glycerol-3-phosphate dehydrogenase [NAD(+)] to synthesize sn-glycerol 3-phosphate. Second, the mitochondrial outer membrane enzyme glycerol-3-phosphate acyltransferase esterifies an acyl-group to the sn-1 position of sn-glycerol 3-phosphate to form 1-acyl-sn-glycerol 3-phosphate (lysophosphatidic acid or LPA). Third, the enzyme 1-acyl-sn-glycerol-3-phosphate acyltransferase converts LPA into phosphatidic acid (PA or 1,2-diacyl-sn-glycerol 3-phosphate) by esterifying an acyl-group to the sn-2 position of the glycerol backbone. PA is then transferred to the inner mitochondrial membrane to continue cardiolipin synthesis. Fourth, magnesium-dependent phosphatidate cytidylyltransferase catalyzes the conversion of PA into CDP-diacylglycerol. Fifth, CDP-diacylglycerol--glycerol-3-phosphate 3-phosphatidyltransferase synthesizes phosphatidylglycerophosphate (PGP). Sixth, phosphatidylglycerophosphatase and protein-tyrosine phosphatase dephosphorylates PGP to form phosphatidylglycerol (PG). Last, cardiolipin synthase catalyzes the synthesis of cardiolipin by transferring a phosphatidyl group from a second CDP-diacylglycerol to PG. It requires a divalent metal cation cofactor.

Proteins
Glycerol-3-phosphate dehydrogenase [NAD(+)], cytoplasmic (GPD1, P21695); 1-Acyl-sn-glycerol-3-phosphate acyltransferase epsilon (AGPAT5, Q9NUQ2); Phosphatidate cytidylyltransferase 2 (CDS2, O95674); CDP-diacylglycerol--glycerol-3-phosphate 3-phosphatidyltransferase, mitochondrial (PGS1, Q32NB8); Phosphatidylglycerophosphatase and protein-tyrosine phosphatase 1 (PTPMT1, Q8WUK0); Cardiolipin synthase (CRLS1, Q9UJA2); Glycerol-3-phosphate acyltransferase

Genes in the diagram
GPAM

Metabolites
Anteisopentadecanoyl-CoA; Anteisotridecanoyl-CoA; CDP-DG(a-13:0/a-15:0); CDP-DG(a-15:0/i-24:0); Coenzyme A; Cytidine monophosphate; Cytidine triphosphate; Dihydroxyacetone phosphate; Glycerol 3-phosphate; Hydrogen Ion; LysoPA(a-13:0/0:0); NAD; NADH; PA(a-13:0/a-15:0); PG(16:0/16:0); PGP(a-13:0/a-15:0); Phosphate; Pyrophosphate; Water

Reactions among these elements
1. Dihydroxyacetone phosphate + NADH => Glycerol 3-phosphate + NAD; catalysed by Glycerol-3-phosphate dehydrogenase [NAD(+)], cytoplasmic (GPD1)
2. Anteisotridecanoyl-CoA + Glycerol 3-phosphate => Coenzyme A + LysoPA(a-13:0/0:0); catalysed by Glycerol-3-phosphate acyltransferase (GPAM)
3. LysoPA(a-13:0/0:0) + Anteisopentadecanoyl-CoA => PA(a-13:0/a-15:0) + Coenzyme A; catalysed by 1-Acyl-sn-glycerol-3-phosphate acyltransferase epsilon (AGPAT5)
4. Cytidine triphosphate + PA(a-13:0/a-15:0) => Pyrophosphate + CDP-DG(a-13:0/a-15:0); catalysed by Phosphatidate cytidylyltransferase 2 (CDS2)
5. CDP-DG(a-13:0/a-15:0) + Glycerol 3-phosphate => PGP(a-13:0/a-15:0) + Cytidine monophosphate; catalysed by CDP-diacylglycerol--glycerol-3-phosphate 3-phosphatidyltransferase, mitochondrial (PGS1)

References
PMID 16678169, PMID 21173190, PMID 22409430, PMID 16460752, PMID 24549054, PMID 7772607, PMID 14702039, PMID 17974005